One subsystem of AGORA2 Citrobacter sp L17, a genome-scale metabolic model of Citrobacter sp L17, version 2.01: 3 reactions and 5 genes.

- 2 H+ + 2 superoxide => Hydrogen peroxide + O2 in the cytosol. Superoxide Dismutase (EC 1.15.1.1), encoded by B397_RS12675 or B397_RS06675 or B397_RS06720.
- Hydrogen peroxide + Reduced thioredoxin => 2 H2O + Oxidized thioredoxin in the cytosol. hydrogen peroxide reductase (thioredoxin) (EC 1.11.1.7), encoded by B397_RS13245.
- 2 Hydrogen peroxide => 2 H2O + O2 in the cytosol. Hydrogen-Peroxide:Hydrogen-Peroxide Oxidoreductase Ec:1.11.1.6, encoded by B397_RS12445.

Genes: B397_RS12675, B397_RS06675, B397_RS06720, B397_RS13245, B397_RS12445

Subsystem: ROS detoxification